One subsystem of Path2Models BMID000000140686, a genome-scale metabolic model of Arcobacter sp. L: 1 reaction and 1 gene.
The model assigns no subsystems; reactions are grouped by the KEGG pathway of their KEGG reaction, so a group may be only a fragment of its pathway. Arrows are two-way because the pipeline did not curate directions.

1. (1S,2R)-1-C-(indol-3-yl)glycerol 3-phosphate D-glyceraldehyde-3-phosphate-lyase, EC 4.1.2.8, 4.2.1.20
   indole + D-glyceraldehyde 3-phosphate <=> (1S,2R)-1-C-(indol-3-yl)glycerol 3-phosphate(2-)  (intracellular)
   Genes: ABLL_2271
   KEGG R02340

Subsystem: Benzoxazinoid biosynthesis